Propanoate metabolism in Komagataella phaffii GS115
Subsystem of P. pastoris model iMT1026 v3 (Ampholyt/ppa-yli-comparison), a genome-scale metabolic model of Komagataella phaffii GS115. It holds 6 reactions and 3 genes.

reaction | equation | compartment | EC | gene rule | PMID
2-Hydroxybutyrate:NAD+ oxidoreductase | NAD+ + 2-Hydroxybutyrate ⇌ H+ + NADH + 2-Oxobutanoate | cytosol | 1.1.1.27 | - | -
Acetoacetyl-CoA:acetate CoA-transferase | ATP + CoA + Acetoacetate ⇌ Diphosphate + AMP + Acetoacetyl-CoA | mitochondria | 6.2.1.16 | - | -
2-methylisocitrate dehydratase | methylisocitrate ⇌ H2O + (Z)-But-2-ene-1,2,3-tricarboxylate | mitochondria | 4.2.1.99 | - | -
methylisocitrate lyase | methylisocitrate → Pyruvate + Succinate | mitochondria | 4.1.3.30 | PAS_chr1-4_0338 | -
2-methylcitrate synthase | H2O + Oxaloacetate + Propanoyl-CoA → H+ + CoA + 2-Methylcitrate | mitochondria | 2.3.3.5 | PAS_chr1-1_0475 | -
2-methylcitrate dehydratase | 2-Methylcitrate → H2O + (Z)-But-2-ene-1,2,3-tricarboxylate | mitochondria | 4.2.1.79 | PAS_chr3_0510 | -

Genes: PAS_chr3_0510, PAS_chr1-4_0338, PAS_chr1-1_0475